Pentose phosphate pathway in Turicimonas muris (metagenomic species pangenome msp_0618)
Subsystem of Gut microbiome atlas model msp_0618, a genome-scale metabolic model of Turicimonas muris (metagenomic species pangenome msp_0618). It holds 11 reactions.
The model file names no subsystems; reactions are grouped by the subsystem or pathway that their identifiers have in BiGG, VMH, KEGG or MetaCyc, so a group may be only a fragment of its pathway.

1. D-Ribose 1,5-phosphomutase, EC 5.4.2.2, 5.4.2.7
   Ribose 1-phosphate <=> ribose-5-phosphate  (cytosol)

2. ATP:D-ribose-5-phosphate pyrophosphotransferase, EC 2.7.6.1
   ATP + ribose-5-phosphate => AMP + PRPP  (cytosol)

3. D-Ribose-5-phosphate ketol-isomerase, EC 5.3.1.6
   ribose-5-phosphate <=> D-Ribulose5-phosphate  (cytosol)

4. D-Ribulose-5-phosphate 3-epimerase, EC 5.1.3.1
   D-Ribulose5-phosphate <=> D-Xylulose5-phosphate  (cytosol)

5. ATP:2-dehydro-3-deoxy-D-gluconate 6-phosphotransferase, EC 2.7.1.45
   ATP + 2-keto-3-deoxygluconate => ADP + 2-Keto-3-deoxy-6-phosphogluconate  (cytosol)

6. Sedoheptulose-7-phosphate:D-glyceraldehyde-3-phosphate, EC 2.2.1.1
   Glyceraldehyde3-phosphate + Sedoheptulose7-phosphate => ribose-5-phosphate + D-Xylulose5-phosphate  (cytosol)

7. Sedoheptulose-7-phosphate:D-glyceraldehyde-3-phosphate, EC 2.2.1.2
   Glyceraldehyde3-phosphate + Sedoheptulose7-phosphate <=> D-fructose-6-phosphate + D-Erythrose4-phosphate  (cytosol)

8. 6-Phospho-D-glucono-1,5-lactone lactonohydrolase, EC 3.1.1.31
   H2O + 6-phospho-D-glucono-1-5-lactone => H+ + 6-Phospho-D-gluconate  (cytosol)

9. 2-Deoxy-D-ribose 1-phosphate 1,5-phosphomutase, EC 5.4.2.7
   deoxyribose-1-phosphate <=> deoxyribose-5-phosphate  (cytosol)

10. glyceraldehyde ferredoxin oxidoreductase, EC 1.2.7.5
   H2O + D-Glyceraldehyde + Oxidizedferredoxin <=> H+ + Glycerate + Reducedferredoxin  (cytosol)

11. glycerate kinase, EC 2.7.1.31
   ATP + Glycerate => ADP + 2-Phospho-D-glycerate  (cytosol)